One subsystem of AGORA2 Staphylococcus lugdunensis HKU09 01, a genome-scale metabolic model of Staphylococcus lugdunensis HKU09 01, version 2.01: 115 reactions and 13 genes.

- cis-dec-3-enoyl-[acyl-carrier protein] (n-C10:1) + H+ + Malonyl-[acyl-carrier protein] → 3-oxo-cis-dodec-5-enoyl-[acyl-carrier protein] + acyl carrier protein + CO2 in the cytosol. 3-oxoacyl-[acyl-carrier-protein] synthase (n-C12:1) (EC 2.3.1.41), no gene assigned.
- H+ + Malonyl-[acyl-carrier protein] + cis-tetradec-7-enoyl-[acyl-carrier protein] (n-C14:1) → 3-oxo-cis-palm-9-eoyl-[acyl-carrier protein] + acyl carrier protein + CO2 in the cytosol. 3-oxoacyl-[acyl-carrier-protein] synthase (n-C16:1) (EC 2.3.1.41), no gene assigned.
- H+ + cis-hexadec-9-enoyl-[acyl-carrier protein] (n-C16:1) + Malonyl-[acyl-carrier protein] → 3-oxo-cis-vacc-11-enoyl-[acyl-carrier protein] + acyl carrier protein + CO2 in the cytosol. 3-oxoacyl-[acyl-carrier-protein] synthase (n-C18:1) (EC 2.3.1.41), no gene assigned.
- 2-methylpropionyl-ACP,isobutyryl-ACP + H+ + Malonyl-[acyl-carrier protein] → 4-methyl-3-oxo-pentanoyl-ACP + acyl carrier protein + CO2 in the cytosol. 2-methylpropionyl-ACPmalonyl-[acyl-carrier-protein] C-acyltransferase (decarboxylating) (EC 2.3.1.41), encoded by g.3016.peg.446 and g.3016.peg.350.
- 4-methyl-3-oxo-pentanoyl-ACP + H+ + NADPH ⇌ 4-methyl-3-hydroxy-pentanoyl-ACP + NADP+ in the cytosol. 4-methyl-3-oxo-pentanoyl-ACPNADP+ oxidoreductase (EC 1.1.1.100), encoded by g.3016.peg.1399 or g.3016.peg.1699 or g.3016.peg.918 or g.3016.peg.1830 or g.3016.peg.1511.
- 3-methylbutanoyl-ACP,isovaleryl-ACP + H+ + Malonyl-[acyl-carrier protein] → 5-methyl-3-oxo-hexanoyl-ACP + acyl carrier protein + CO2 in the cytosol. 3-methylbutanoyl-ACPmalonyl-[acyl-carrier-protein] C-acyltransferase (decarboxylating) (EC 2.3.1.41), encoded by g.3016.peg.446 and g.3016.peg.350.
- 5-methyl-3-oxo-hexanoyl-ACP + H+ + NADPH ⇌ 5-methyl-3-hydroxy-hexanoyl-ACP + NADP+ in the cytosol. 5-methyl-3-oxo-hexanoyl-ACPNADP+ oxidoreductase (EC 1.1.1.100), encoded by g.3016.peg.1699 or g.3016.peg.1399 or g.3016.peg.918 or g.3016.peg.1830 or g.3016.peg.1511.
- 5-methyl-3-hydroxy-hexanoyl-ACP → 5-methyl-trans-hex-2-enoyl-ACP + H2O in the cytosol. 5-methyl-3-hydroxy-hexanoyl-ACP hydro-lyase (EC 4.2.1.59), no gene assigned.
- 5-methyl-trans-hex-2-enoyl-ACP + H+ + NADH → 5-methyl-hexanoyl-ACP + NAD+ in the cytosol. 5-methyl-trans-hex-2-enoyl-ACPNAD+ oxidoreductase (A-specific) (EC 1.3.1.9), encoded by g.3016.peg.130.
- 5-methyl-hexanoyl-ACP + H+ + Malonyl-[acyl-carrier protein] → 7-methyl-3-oxo-octanoyl-ACP + acyl carrier protein + CO2 in the cytosol. 5-methyl-hexanoyl-ACPmalonyl-[acyl-carrier-protein] C-acyltransferase (decarboxylating) (EC 2.3.1.41), encoded by g.3016.peg.350 and g.3016.peg.446.
- 7-methyl-3-oxo-octanoyl-ACP + H+ + NADPH ⇌ 7-methyl-3-hydroxy-octanoyl-ACP + NADP+ in the cytosol. 7-methyl-3-oxo-octanoyl-ACPNADP+ oxidoreductase (EC 1.1.1.100), encoded by g.3016.peg.1399 or g.3016.peg.1699 or g.3016.peg.918 or g.3016.peg.1830 or g.3016.peg.1511.
- 7-methyl-3-hydroxy-octanoyl-ACP → 7-methyl-trans-oct-2-enoyl-ACP + H2O in the cytosol. 7-methyl-3-hydroxy-octanoyl-ACP hydro-lyase (EC 4.2.1.59), no gene assigned.
- 7-methyl-trans-oct-2-enoyl-ACP + H+ + NADH → 7-methyl-octanoyl-ACP + NAD+ in the cytosol. 7-methyl-trans-oct-2-enoyl-ACPNAD+ oxidoreductase (A-specific) (EC 1.3.1.9), encoded by g.3016.peg.130.
- 7-methyl-octanoyl-ACP + H+ + Malonyl-[acyl-carrier protein] → 9-methyl-3-oxo-decanoyl-ACP + acyl carrier protein + CO2 in the cytosol. 7-methyl-octanoyl-ACPmalonyl-[acyl-carrier-protein] C-acyltransferase (decarboxylating) (EC 2.3.1.41), encoded by g.3016.peg.350 and g.3016.peg.446.
- 9-methyl-3-oxo-decanoyl-ACP + H+ + NADPH ⇌ 9-methyl-3-hydroxy-decanoyl-ACP + NADP+ in the cytosol. 9-methyl-3-oxo-decanoyl-ACPNADP+ oxidoreductase (EC 1.1.1.100), encoded by g.3016.peg.1699 or g.3016.peg.1399 or g.3016.peg.918 or g.3016.peg.1830 or g.3016.peg.1511.
- 9-methyl-3-hydroxy-decanoyl-ACP → 9-methyl-trans-dec-2-enoyl-ACP + H2O in the cytosol. 9-methyl-3-hydroxy-decanoyl-ACP hydro-lyase (EC 4.2.1.59), no gene assigned.
- 9-methyl-trans-dec-2-enoyl-ACP + H+ + NADH → 9-methyl-decanoyl-ACP + NAD+ in the cytosol. 9-methyl-trans-dec-2-enoyl-ACPNAD+ oxidoreductase (A-specific) (EC 1.3.1.9), encoded by g.3016.peg.130.
- 9-methyl-decanoyl-ACP + H+ + Malonyl-[acyl-carrier protein] → 11-methyl-3-oxo-dodecanoyl-ACP + acyl carrier protein + CO2 in the cytosol. 9-methyl-decanoyl-ACPmalonyl-[acyl-carrier-protein] C-acyltransferase (decarboxylating) (EC 2.3.1.41), encoded by g.3016.peg.350 and g.3016.peg.446.
- 11-methyl-3-oxo-dodecanoyl-ACP + H+ + NADPH ⇌ 11-methyl-3-hydroxy-dodecanoyl-ACP + NADP+ in the cytosol. 11-methyl-3-oxo-dodecanoyl-ACPNADP+ oxidoreductase (EC 1.1.1.100), encoded by g.3016.peg.918 or g.3016.peg.1399 or g.3016.peg.1699 or g.3016.peg.1511 or g.3016.peg.1830.
- 11-methyl-3-hydroxy-dodecanoyl-ACP → 11-methyl-trans-dodec-2-enoyl-ACP + H2O in the cytosol. 11-methyl-3-hydroxy-dodecanoyl-ACP hydro-lyase (EC 4.2.1.59), no gene assigned.
- 11-methyl-trans-dodec-2-enoyl-ACP + H+ + NADH → 11-methyl-dodecanoyl-ACP + NAD+ in the cytosol. 11-methyl-trans-dodec-2-enoyl-ACPNAD+ oxidoreductase (A-specific) (EC 1.3.1.9), encoded by g.3016.peg.130.
- 11-methyl-dodecanoyl-ACP + H+ + Malonyl-[acyl-carrier protein] → 13-methyl-3-oxo-tetra-decanoyl-ACP + acyl carrier protein + CO2 in the cytosol. 11-methyl-dodecanoyl-ACPmalonyl-[acyl-carrier-protein] C-acyltransferase (decarboxylating) (EC 2.3.1.41), encoded by g.3016.peg.446 and g.3016.peg.350.
- 13-methyl-3-oxo-tetra-decanoyl-ACP + H+ + NADPH ⇌ 13-methyl-3-hydroxy-tetra-decanoyl-ACP + NADP+ in the cytosol. 13-methyl-3-oxo-tetra-decanoyl-ACPNADP+ oxidoreductase (EC 1.1.1.100), encoded by g.3016.peg.918 or g.3016.peg.1399 or g.3016.peg.1699 or g.3016.peg.1511 or g.3016.peg.1830.
- 13-methyl-3-hydroxy-tetra-decanoyl-ACP → 13-methyl-trans-tetra-dec-2-enoyl-ACP + H2O in the cytosol. 13-methyl-3-hydroxy-tetra-decanoyl-ACP hydro-lyase (EC 4.2.1.59), no gene assigned.
- 13-methyl-trans-tetra-dec-2-enoyl-ACP + H+ + NADH → 13-methyl-tetra-decanoyl-ACP + NAD+ in the cytosol. 13-methyl-trans-tetra-dec-2-enoyl-ACPNAD+ oxidoreductase (A-specific) (EC 1.3.1.9), encoded by g.3016.peg.130.
- 13-methyl-tetra-decanoyl-ACP + H+ + Malonyl-[acyl-carrier protein] → 15-methyl-3-oxo-hexa-decanoyl-ACP + acyl carrier protein + CO2 in the cytosol. 13-methyl-tetra-decanoyl-ACPmalonyl-[acyl-carrier-protein] C-acyltransferase (decarboxylating) (EC 2.3.1.41), encoded by g.3016.peg.446 and g.3016.peg.350.
- 15-methyl-3-oxo-hexa-decanoyl-ACP + H+ + NADPH ⇌ 15-methyl-3-hydroxy-hexa-decanoyl-ACP + NADP+ in the cytosol. 15-methyl-3-oxo-hexa-decanoyl-ACPNADP+ oxidoreductase (EC 1.1.1.100), encoded by g.3016.peg.918 or g.3016.peg.1399 or g.3016.peg.1699 or g.3016.peg.1511 or g.3016.peg.1830.
- 15-methyl-3-hydroxy-hexa-decanoyl-ACP → 15-methyl-trans-hexa-dec-2-enoyl-ACP + H2O in the cytosol. 15-methyl-3-hydroxy-hexa-decanoyl-ACP hydro-lyase (EC 4.2.1.59), no gene assigned.
- 15-methyl-trans-hexa-dec-2-enoyl-ACP + H+ + NADH → 15-methyl-hexa-decanoyl-ACP + NAD+ in the cytosol. 15-methyl-trans-hexa-dec-2-enoyl-ACPNAD+ oxidoreductase (A-specific) (EC 1.3.1.9), encoded by g.3016.peg.130.
- 2-methylbutanoyl-ACP,2-methylbutyryl-ACP + H+ + Malonyl-[acyl-carrier protein] → 4-methyl-3-oxo-hexanoyl-ACP + acyl carrier protein + CO2 in the cytosol. 4-methyl-3-oxo-hexanoyl-ACPmalonyl-[acyl-carrier-protein] C-acyltransferase (decarboxylating) (EC 2.3.1.41), encoded by g.3016.peg.446 and g.3016.peg.350.
- 4-methyl-3-oxo-hexanoyl-ACP + H+ + NADPH ⇌ 4-methyl-3-hydroxy-hexanoyl-ACP + NADP+ in the cytosol. 4-methyl-3-oxo-hexanoyl-ACPNADP+ oxidoreductase (EC 1.1.1.100), encoded by g.3016.peg.918 or g.3016.peg.1399 or g.3016.peg.1699 or g.3016.peg.1511 or g.3016.peg.1830.
- 4-methyl-3-hydroxy-hexanoyl-ACP → 4-methyl-trans-hex-2-enoyl-ACP + H2O in the cytosol. 4-methyl-3-hydroxy-hexanoyl-ACP hydro-lyase (EC 4.2.1.59), no gene assigned.
- 4-methyl-trans-hex-2-enoyl-ACP + H+ + NADH → 4-methyl-hexanoyl-ACP + NAD+ in the cytosol. 4-methyl-trans-hex-2-enoyl-ACPNAD+ oxidoreductase (A-specific) (EC 1.3.1.9), encoded by g.3016.peg.130.
- 4-methyl-hexanoyl-ACP + H+ + Malonyl-[acyl-carrier protein] → 6-methyl-3-oxo-octanoyl-ACP + acyl carrier protein + CO2 in the cytosol. 4-methyl-hexanoyl-ACPmalonyl-[acyl-carrier-protein] C-acyltransferase (decarboxylating) (EC 2.3.1.41), encoded by g.3016.peg.446 and g.3016.peg.350.
- 6-methyl-3-oxo-octanoyl-ACP + H+ + NADPH ⇌ 6-methyl-3-hydroxy-octanoyl-ACP + NADP+ in the cytosol. 6-methyl-3-oxo-octanoyl-ACPNADP+ oxidoreductase (EC 1.1.1.100), encoded by g.3016.peg.1511 or g.3016.peg.1830 or g.3016.peg.918 or g.3016.peg.1399 or g.3016.peg.1699.
- 6-methyl-3-hydroxy-octanoyl-ACP → 6-methyl-trans-oct-2-enoyl-ACP + H2O in the cytosol. 6-methyl-3-hydroxy-octanoyl-ACP hydro-lyase (EC 4.2.1.59), no gene assigned.
- 6-methyl-trans-oct-2-enoyl-ACP + H+ + NADH → 6-methyl-octanoyl-ACP + NAD+ in the cytosol. 6-methyl-trans-oct-2-enoyl-ACPNAD+ oxidoreductase (A-specific) (EC 1.3.1.9), encoded by g.3016.peg.130.
- 6-methyl-octanoyl-ACP + H+ + Malonyl-[acyl-carrier protein] → 8-methyl-3-oxo-decanoyl-ACP + acyl carrier protein + CO2 in the cytosol. 6-methyl-octanoyl-ACPmalonyl-[acyl-carrier-protein] C-acyltransferase (decarboxylating) (EC 2.3.1.41), encoded by g.3016.peg.446 and g.3016.peg.350.
- 8-methyl-3-oxo-decanoyl-ACP + H+ + NADPH ⇌ 8-methyl-3-hydroxy-decanoyl-ACP + NADP+ in the cytosol. 8-methyl-3-oxo-decanoyl-ACPNADP+ oxidoreductase (EC 1.1.1.100), encoded by g.3016.peg.1830 or g.3016.peg.1511 or g.3016.peg.1699 or g.3016.peg.1399 or g.3016.peg.918.
- 8-methyl-3-hydroxy-decanoyl-ACP → 8-methyl-trans-dec-2-enoyl-ACP + H2O in the cytosol. 8-methyl-3-hydroxy-decanoyl-ACP hydro-lyase (EC 4.2.1.59), no gene assigned.
- 8-methyl-trans-dec-2-enoyl-ACP + H+ + NADH → 8-methyl-decanoyl-ACP + NAD+ in the cytosol. 8-methyl-trans-dec-2-enoyl-ACPNAD+ oxidoreductase (A-specific) (EC 1.3.1.9), encoded by g.3016.peg.130.
- 8-methyl-decanoyl-ACP + H+ + Malonyl-[acyl-carrier protein] → 10-methyl-3-oxo-dodecanoyl-ACP + acyl carrier protein + CO2 in the cytosol. 8-methyl-decanoyl-ACPmalonyl-[acyl-carrier-protein] C-acyltransferase (decarboxylating) (EC 2.3.1.41), encoded by g.3016.peg.446 and g.3016.peg.350.
- 10-methyl-3-oxo-dodecanoyl-ACP + H+ + NADPH ⇌ 10-methyl-3-hydroxy-dodecanoyl-ACP + NADP+ in the cytosol. 10-methyl-3-oxo-dodecanoyl-ACPNADP+ oxidoreductase (EC 1.1.1.100), encoded by g.3016.peg.1830 or g.3016.peg.1511 or g.3016.peg.1699 or g.3016.peg.1399 or g.3016.peg.918.
- 10-methyl-3-hydroxy-dodecanoyl-ACP → 10-methyl-trans-dodec-2-enoyl-ACP + H2O in the cytosol. 10-methyl-3-hydroxy-dodecanoyl-ACP hydro-lyase (EC 4.2.1.59), no gene assigned.
- 10-methyl-trans-dodec-2-enoyl-ACP + H+ + NADH → 10-methyl-dodecanoyl-ACP + NAD+ in the cytosol. 10-methyl-trans-dodec-2-enoyl-ACPNAD+ oxidoreductase (A-specific) (EC 1.3.1.9), encoded by g.3016.peg.130.
- 10-methyl-dodecanoyl-ACP + H+ + Malonyl-[acyl-carrier protein] → 12-methyl-3-oxo-tetra-decanoyl-ACP + acyl carrier protein + CO2 in the cytosol. 10-methyl-dodecanoyl-ACPmalonyl-[acyl-carrier-protein] C-acyltransferase (decarboxylating) (EC 2.3.1.41), encoded by g.3016.peg.446 and g.3016.peg.350.
- 12-methyl-3-oxo-tetra-decanoyl-ACP + H+ + NADPH ⇌ 12-methyl-3-hydroxy-tetra-decanoyl-ACP + NADP+ in the cytosol. 12-methyl-3-oxo-tetra-decanoyl-ACPNADP+ oxidoreductase (EC 1.1.1.100), encoded by g.3016.peg.1511 or g.3016.peg.1830 or g.3016.peg.918 or g.3016.peg.1699 or g.3016.peg.1399.
- 12-methyl-3-hydroxy-tetra-decanoyl-ACP → 12-methyl-trans-tetra-dec-2-enoyl-ACP + H2O in the cytosol. 12-methyl-3-hydroxy-tetra-decanoyl-ACP hydro-lyase (EC 4.2.1.59), no gene assigned.
- 12-methyl-trans-tetra-dec-2-enoyl-ACP + H+ + NADH → 12-methyl-tetra-decanoyl-ACP + NAD+ in the cytosol. 12-methyl-trans-tetra-dec-2-enoyl-ACPNAD+ oxidoreductase (A-specific) (EC 1.3.1.9), encoded by g.3016.peg.130.
- 12-methyl-tetra-decanoyl-ACP + H+ + Malonyl-[acyl-carrier protein] → 14-methyl-3-oxo-hexa-decanoyl-ACP + acyl carrier protein + CO2 in the cytosol. 12-methyl-tetra-decanoyl-ACPmalonyl-[acyl-carrier-protein] C-acyltransferase (decarboxylating) (EC 2.3.1.41), encoded by g.3016.peg.446 and g.3016.peg.350.
- 14-methyl-3-oxo-hexa-decanoyl-ACP + H+ + NADPH ⇌ 14-methyl-3-hydroxy-hexa-decanoyl-ACP + NADP+ in the cytosol. 14-methyl-3-oxo-hexa-decanoyl-ACPNADP+ oxidoreductase (EC 1.1.1.100), encoded by g.3016.peg.918 or g.3016.peg.1399 or g.3016.peg.1699 or g.3016.peg.1511 or g.3016.peg.1830.
- 14-methyl-3-hydroxy-hexa-decanoyl-ACP → 14-methyl-trans-hexa-dec-2-enoyl-ACP + H2O in the cytosol. 14-methyl-3-hydroxy-hexa-decanoyl-ACP hydro-lyase (EC 4.2.1.59), no gene assigned.
- 14-methyl-trans-hexa-dec-2-enoyl-ACP + H+ + NADH → 14-methyl-hexa-decanoyl-ACP + NAD+ in the cytosol. 14-methyl-trans-hexa-dec-2-enoyl-ACPNAD+ oxidoreductase (A-specific) (EC 1.3.1.9), encoded by g.3016.peg.130.
- H+ + NADH + trans-Dec-2-enoyl-[acyl-carrier protein] → Decanoyl-ACP (n-C10:0ACP) + NAD+ in the cytosol. enoyl-[acyl-carrier-protein] reductase (NADH) (n-C10:0) (EC 1.3.1.9), encoded by g.3016.peg.130.
- Decanoyl-ACP (n-C10:0ACP) + H+ + Malonyl-[acyl-carrier protein] → 3-Oxododecanoyl-[acyl-carrier protein] + acyl carrier protein + CO2 in the cytosol. 3-oxoacyl-[acyl-carrier-protein] synthase (n-C12:0) (EC 2.3.1.41), encoded by g.3016.peg.446 and g.3016.peg.350.
- 3-Oxododecanoyl-[acyl-carrier protein] + H+ + NADPH ⇌ (R)-3-Hydroxydodecanoyl-[acyl-carrier protein] + NADP+ in the cytosol. 3-oxoacyl-[acyl-carrier-protein] reductase (n-C12:0) (EC 1.1.1.100), encoded by g.3016.peg.1511 or g.3016.peg.1830 or g.3016.peg.918 or g.3016.peg.1699 or g.3016.peg.1399.
- 10-methyl-trans-undec-2-enoyl-ACP + H+ + NADH → 10-methyl-undecanoyl-ACP + NAD+ in the cytosol. 10-methyl-trans-undec-2-enoyl-ACPNAD+ oxidoreductase (A-specific) (EC 1.3.1.9), encoded by g.3016.peg.130.
- 10-methyl-undecanoyl-ACP + H+ + Malonyl-[acyl-carrier protein] → 12-methyl-3-oxo-tridecanoyl-ACP + acyl carrier protein + CO2 in the cytosol. 10-methyl-undecanoyl-ACPmalonyl-[acyl-carrier-protein] C-acyltransferase (decarboxylating) (EC 2.3.1.41), encoded by g.3016.peg.446 and g.3016.peg.350.
- 12-methyl-3-oxo-tridecanoyl-ACP + H+ + NADPH ⇌ 12-methyl-3-hydroxy-tridecanoyl-ACP + NADP+ in the cytosol. 12-methyl-3-oxo-tridecanoyl-ACPNADP+ oxidoreductase (EC 1.1.1.100), encoded by g.3016.peg.1830 or g.3016.peg.1511 or g.3016.peg.1399 or g.3016.peg.1699 or g.3016.peg.918.
- H+ + NADH + trans-Dodec-2-enoyl-[acyl-carrier protein] → Dodecanoyl-ACP (n-C12:0ACP) + NAD+ in the cytosol. enoyl-[acyl-carrier-protein] reductase (NADH) (n-C12:0) (EC 1.3.1.9), encoded by g.3016.peg.130.
- Dodecanoyl-ACP (n-C12:0ACP) + H+ + Malonyl-[acyl-carrier protein] → 3-Oxotetradecanoyl-[acyl-carrier protein] + acyl carrier protein + CO2 in the cytosol. 3-oxoacyl-[acyl-carrier-protein] synthase (n-C14:0) (EC 2.3.1.41), encoded by g.3016.peg.350 and g.3016.peg.446.
- 3-Oxotetradecanoyl-[acyl-carrier protein] + H+ + NADPH ⇌ (R)-3-Hydroxytetradecanoyl-[acyl-carrier protein] + NADP+ in the cytosol. 3-oxoacyl-[acyl-carrier-protein] reductase (n-C14:0) (EC 1.1.1.100), encoded by g.3016.peg.1830 or g.3016.peg.1511 or g.3016.peg.1399 or g.3016.peg.1699 or g.3016.peg.918.
- H+ + NADH + trans-3-cis-5-dodecenoyl-[acyl-carrier protein] → cis-dodec-5-enoyl-[acyl-carrier protein] (n-C12:1) + NAD+ in the cytosol. enoyl-[acyl-carrier-protein] reductase (NADH) (n-C12:1) (EC 1.3.1.9), no gene assigned.
- cis-dodec-5-enoyl-[acyl-carrier protein] (n-C12:1) + H+ + Malonyl-[acyl-carrier protein] → 3-oxo-cis-myristol-7-eoyl-[acyl-carrier protein] + acyl carrier protein + CO2 in the cytosol. 3-oxoacyl-[acyl-carrier-protein] synthase (n-C14:1) (EC 2.3.1.41), no gene assigned.
- 12-methyl-trans-tridec-2-enoyl-ACP + H+ + NADH → 12-methyl-tridecanoyl-ACP + NAD+ in the cytosol. 12-methyl-trans-tridec-2-enoyl-ACPNAD+ oxidoreductase (A-specific) (EC 1.3.1.9), encoded by g.3016.peg.130.
- 12-methyl-tridecanoyl-ACP + H+ + Malonyl-[acyl-carrier protein] → 14-methyl-3-oxo-pentadecanoyl-ACP + acyl carrier protein + CO2 in the cytosol. 12-methyl-tridecanoyl-ACPmalonyl-[acyl-carrier-protein] C-acyltransferase (decarboxylating) (EC 2.3.1.41), encoded by g.3016.peg.446 and g.3016.peg.350.
- 14-methyl-3-oxo-pentadecanoyl-ACP + H+ + NADPH ⇌ 14-methyl-3-hydroxy-pentadecanoyl-ACP + NADP+ in the cytosol. 14-methyl-3-oxo-pentadecanoyl-ACPNADP+ oxidoreductase (EC 1.1.1.100), encoded by g.3016.peg.918 or g.3016.peg.1399 or g.3016.peg.1699 or g.3016.peg.1511 or g.3016.peg.1830.
- H+ + NADH + trans-Tetradec-2-enoyl-[acyl-carrier protein] → Myristoyl-ACP (n-C14:0ACP) + NAD+ in the cytosol. enoyl-[acyl-carrier-protein] reductase (NADH) (n-C14:0) (EC 1.3.1.9), encoded by g.3016.peg.130.
- H+ + Malonyl-[acyl-carrier protein] + Myristoyl-ACP (n-C14:0ACP) → 3-Oxohexadecanoyl-[acyl-carrier protein] + acyl carrier protein + CO2 in the cytosol. 3-oxoacyl-[acyl-carrier-protein] synthase (n-C16:0) (EC 2.3.1.41), encoded by g.3016.peg.446 and g.3016.peg.350.
- 3-Oxohexadecanoyl-[acyl-carrier protein] + H+ + NADPH ⇌ R-3-hydroxypalmitoyl-[acyl-carrier protein] + NADP+ in the cytosol. 3-oxoacyl-[acyl-carrier-protein] reductase (n-C16:0) (EC 1.1.1.100), encoded by g.3016.peg.1511 or g.3016.peg.1830 or g.3016.peg.918 or g.3016.peg.1399 or g.3016.peg.1699.
- 14-methyl-trans-pentadec-2-enoyl-ACP + H+ + NADH → 14-methyl-pentadecanoyl-ACP + NAD+ in the cytosol. 14-methyl-trans-pentadec-2-enoyl-ACPNAD+ oxidoreductase (A-specific) (EC 1.3.1.9), encoded by g.3016.peg.130.
- H+ + NADH + trans-Hexadec-2-enoyl-[acyl-carrier protein] → NAD+ + Palmitoyl-ACP (n-C16:0ACP) in the cytosol. enoyl-[acyl-carrier-protein] reductase (NADH) (n-C16:0) (EC 1.3.1.9), encoded by g.3016.peg.130.
- H+ + Malonyl-[acyl-carrier protein] + Palmitoyl-ACP (n-C16:0ACP) → 3-Oxooctadecanoyl-[acyl-carrier protein] + acyl carrier protein + CO2 in the cytosol. 3-oxoacyl-[acyl-carrier-protein] synthase (n-C18:0) (EC 2.3.1.41), encoded by g.3016.peg.446 and g.3016.peg.350.
- 3-Oxooctadecanoyl-[acyl-carrier protein] + H+ + NADPH ⇌ (R)-3-Hydroxyoctadecanoyl-[acyl-carrier protein] + NADP+ in the cytosol. 3-oxoacyl-[acyl-carrier-protein] reductase (n-C18:0) (EC 1.1.1.100), encoded by g.3016.peg.1511 or g.3016.peg.1830 or g.3016.peg.918 or g.3016.peg.1699 or g.3016.peg.1399.
- H+ + NADH + trans-octadec-2-enoyl-[acyl-carrier protein] → NAD+ + Octadecanoyl-ACP (n-C18:0ACP) in the cytosol. enoyl-[acyl-carrier-protein] reductase (NADH) (n-C18:0) (EC 1.3.1.9), encoded by g.3016.peg.130.
- But-2-enoyl-[acyl-carrier protein] + H+ + NADH → Butyryl-ACP (n-C4:0ACP) + NAD+ in the cytosol. enoyl-[acyl-carrier-protein] reductase (NADH) (n-C4:0) (EC 1.3.1.9), encoded by g.3016.peg.130.
- Butyryl-ACP (n-C4:0ACP) + H+ + Malonyl-[acyl-carrier protein] → 3-Oxohexanoyl-[acyl-carrier protein] + acyl carrier protein + CO2 in the cytosol. 3-oxoacyl-[acyl-carrier-protein] synthase (n-C6:0) (EC 2.3.1.41), encoded by g.3016.peg.350 and g.3016.peg.446.
- 3-Oxohexanoyl-[acyl-carrier protein] + H+ + NADPH ⇌ (R)-3-Hydroxyhexanoyl-[acyl-carrier protein] + NADP+ in the cytosol. 3-oxoacyl-[acyl-carrier-protein] reductase (n-C6:0) (EC 1.1.1.100), encoded by g.3016.peg.918 or g.3016.peg.1399 or g.3016.peg.1699 or g.3016.peg.1511 or g.3016.peg.1830.
- 4-methyl-trans-pent-2-enoyl-ACP + H+ + NADH → 4-methyl-pentanoyl-ACP + NAD+ in the cytosol. 4-methyl-trans-pent-2-enoyl-ACPNAD+ oxidoreductase (A-specific) (EC 1.3.1.9), encoded by g.3016.peg.130.
- 4-methyl-pentanoyl-ACP + H+ + Malonyl-[acyl-carrier protein] → 6-methyl-3-oxo-heptanoyl-ACP + acyl carrier protein + CO2 in the cytosol. 4-methyl-pentanoyl-ACPmalonyl-[acyl-carrier-protein] C-acyltransferase (decarboxylating) (EC 2.3.1.41), encoded by g.3016.peg.350 and g.3016.peg.446.
- 6-methyl-3-oxo-heptanoyl-ACP + H+ + NADPH ⇌ 6-methyl-3-hydroxy-heptanoyl-ACP + NADP+ in the cytosol. 6-methyl-3-oxo-heptanoyl-ACPNADP+ oxidoreductase (EC 1.1.1.100), encoded by g.3016.peg.1511 or g.3016.peg.1830 or g.3016.peg.918 or g.3016.peg.1399 or g.3016.peg.1699.
- H+ + NADH + trans-Hex-2-enoyl-[acyl-carrier protein] → Hexanoyl-ACP (n-C6:0ACP) + NAD+ in the cytosol. enoyl-[acyl-carrier-protein] reductase (NADH) (n-C6:0) (EC 1.3.1.9), encoded by g.3016.peg.130.
- H+ + Hexanoyl-ACP (n-C6:0ACP) + Malonyl-[acyl-carrier protein] → 3-Oxooctanoyl-[acyl-carrier protein] + acyl carrier protein + CO2 in the cytosol. 3-oxoacyl-[acyl-carrier-protein] synthase (n-C8:0) (EC 2.3.1.41), encoded by g.3016.peg.350 and g.3016.peg.446.
- 3-Oxooctanoyl-[acyl-carrier protein] + H+ + NADPH ⇌ (R)-3-Hydroxyoctanoyl-[acyl-carrier protein] + NADP+ in the cytosol. 3-oxoacyl-[acyl-carrier-protein] reductase (n-C8:0) (EC 1.1.1.100), encoded by g.3016.peg.1511 or g.3016.peg.1830 or g.3016.peg.918 or g.3016.peg.1699 or g.3016.peg.1399.
- 6-methyl-trans-hept-2-enoyl-ACP + H+ + NADH → 6-methyl-heptanoyl-ACP + NAD+ in the cytosol. 6-methyl-trans-hept-2-enoyl-ACPNAD+ oxidoreductase (A-specific) (EC 1.3.1.9), encoded by g.3016.peg.130.
- 6-methyl-heptanoyl-ACP + H+ + Malonyl-[acyl-carrier protein] → 8-methyl-3-oxo-nonanoyl-ACP + acyl carrier protein + CO2 in the cytosol. 6-methyl-heptanoyl-ACPmalonyl-[acyl-carrier-protein] C-acyltransferase (decarboxylating) (EC 2.3.1.41), encoded by g.3016.peg.446 and g.3016.peg.350.
- 8-methyl-3-oxo-nonanoyl-ACP + H+ + NADPH ⇌ 8-methyl-3-hydroxy-nonanoyl-ACP + NADP+ in the cytosol. 8-methyl-3-oxo-nonanoyl-ACPNADP+ oxidoreductase (EC 1.1.1.100), encoded by g.3016.peg.1399 or g.3016.peg.1699 or g.3016.peg.918 or g.3016.peg.1830 or g.3016.peg.1511.
- H+ + NADH + trans-Oct-2-enoyl-[acyl-carrier protein] → NAD+ + Octanoyl-ACP (n-C8:0ACP) in the cytosol. enoyl-[acyl-carrier-protein] reductase (NADH) (n-C8:0) (EC 1.3.1.9), encoded by g.3016.peg.130.
- H+ + Malonyl-[acyl-carrier protein] + Octanoyl-ACP (n-C8:0ACP) → 3-Oxodecanoyl-[acyl-carrier protein] + acyl carrier protein + CO2 in the cytosol. 3-oxoacyl-[acyl-carrier-protein] synthase (n-C10:0) (EC 2.3.1.41), encoded by g.3016.peg.446 and g.3016.peg.350.
- 3-Oxodecanoyl-[acyl-carrier protein] + H+ + NADPH ⇌ (R)-3-Hydroxydecanoyl-[acyl-carrier protein] + NADP+ in the cytosol. 3-oxoacyl-[acyl-carrier-protein] reductase (n-C10:0) (EC 1.1.1.100), encoded by g.3016.peg.1399 or g.3016.peg.1699 or g.3016.peg.918 or g.3016.peg.1830 or g.3016.peg.1511.
- 8-methyl-trans-non-2-enoyl-ACP + H+ + NADH → 8-methyl-nonanoyl-ACP + NAD+ in the cytosol. 8-methyl-trans-non-2-enoyl-ACPNAD+ oxidoreductase (A-specific) (EC 1.3.1.9), encoded by g.3016.peg.130.
- 8-methyl-nonanoyl-ACP + H+ + Malonyl-[acyl-carrier protein] → 10-methyl-3-oxo-undecanoyl-ACP + acyl carrier protein + CO2 in the cytosol. 8-methyl-nonanoyl-ACPmalonyl-[acyl-carrier-protein] C-acyltransferase (decarboxylating) (EC 2.3.1.41), encoded by g.3016.peg.446 and g.3016.peg.350.
- 10-methyl-3-oxo-undecanoyl-ACP + H+ + NADPH ⇌ 10-methyl-3-hydroxy-undecanoyl-ACP + NADP+ in the cytosol. 10-methyl-3-oxo-undecanoyl-ACPNADP+ oxidoreductase (EC 1.1.1.100), encoded by g.3016.peg.918 or g.3016.peg.1399 or g.3016.peg.1699 or g.3016.peg.1511 or g.3016.peg.1830.
- ATP + CoA + tetradecanoate (n-C14:0) ⇌ AMP + Diphosphate + Tetradecanoyl-CoA (n-C14:0CoA) in the cytosol. fatty-acid--CoA ligase (tetradecanoate), encoded by g.3016.peg.817 or g.3016.peg.2368 or g.3016.peg.2177 or g.3016.peg.1254.
- ATP + CoA + Hexadecanoate (n-C16:0) → AMP + Palmitoyl-CoA (n-C16:0CoA) + Diphosphate in the cytosol. C160 Fatty Acid Activation (EC 6.2.1.3), encoded by g.3016.peg.1254 or g.3016.peg.817 or g.3016.peg.2368 or g.3016.peg.2177.
- ATP + CoA + Hexadecenoate (n-C16:1) ⇌ AMP + Hexadecenoyl-CoA (n-C16:1CoA) + Diphosphate in the cytosol. Fatty-Acid- Coenzyme A Ligase (Hexadecenoate), encoded by g.3016.peg.2368 or g.3016.peg.817 or g.3016.peg.2177 or g.3016.peg.1254.
- ATP + CoA + octadecanoate (n-C18:0) → AMP + Diphosphate + Stearoyl-CoA (n-C18:0CoA) in the cytosol. C180 Fatty Acid Activation (EC 6.2.1.3), encoded by g.3016.peg.1254 or g.3016.peg.2177 or g.3016.peg.2368 or g.3016.peg.817.
- ATP + CoA + octadecenoate (n-C18:1) → AMP + Octadecenoyl-CoA (n-C18:1CoA) + Diphosphate in the cytosol. C181 Fatty Acid Activation (EC 6.2.1.3), encoded by g.3016.peg.1254 or g.3016.peg.2177 or g.3016.peg.817 or g.3016.peg.2368.
- ATP + CoA + Fatty acid (Anteiso-C15:0) ⇌ fa4coa,Anteiso-C15:0 CoA Anteisopentadecanoyl-CoA + AMP + Diphosphate in the cytosol. fatty-acid--CoA ligase (ANTEISO15) (EC 6.2.1.3), encoded by g.3016.peg.1254 or g.3016.peg.2177 or g.3016.peg.2368 or g.3016.peg.817.
- ATP + CoA + Fatty acid (Anteiso-C17:0) ⇌ fa12coa,Anteiso-C17:0 CoA Anteisoheptadecanoyl-CoA + AMP + Diphosphate in the cytosol. fatty-acid--CoA ligase (ANTEISO17) (EC 6.2.1.3), encoded by g.3016.peg.2177 or g.3016.peg.817 or g.3016.peg.2368 or g.3016.peg.1254.
- ATP + CoA + Fatty acid (Iso-C14:0) ⇌ AMP + fa1coa,Iso-C14:0 CoA Isotetradecanoyl-CoA + Diphosphate in the cytosol. fatty-acid--CoA ligase (ISO14) (EC 6.2.1.3), encoded by g.3016.peg.2368 or g.3016.peg.817 or g.3016.peg.2177 or g.3016.peg.1254.
- ATP + CoA + Fatty acid (Iso-C15:0) ⇌ AMP + fa3coa,Iso-C15:0 CoA Isopentadecanoyl-CoA + Diphosphate in the cytosol. fatty-acid--CoA ligase (ISO15) (EC 6.2.1.3), encoded by g.3016.peg.1254 or g.3016.peg.2368 or g.3016.peg.817 or g.3016.peg.2177.
- ATP + CoA + Fatty acid (iso-C16:0) ⇌ AMP + fa6coa,Iso-C16:0 CoA Isohexadecanoyl-CoA + Diphosphate in the cytosol. fatty-acid--CoA ligase (ISO16) (EC 6.2.1.3), encoded by g.3016.peg.2177 or g.3016.peg.817 or g.3016.peg.2368 or g.3016.peg.1254.
- ATP + CoA + Fatty acid (Iso-C17:0) ⇌ AMP + fa11coa, Iso-C17:0 CoA Isoheptadecanoyl-CoA + Diphosphate in the cytosol. fatty-acid--CoA ligase (ISO17) (EC 6.2.1.3), encoded by g.3016.peg.1254 or g.3016.peg.817 or g.3016.peg.2368 or g.3016.peg.2177.
- Acetoacetyl-CoA + H+ + NADH ⇌ (S)-3-hydroxybutanoyl-CoA(4-) + NAD+ in the cytosol. 3-hydroxyacyl-CoA dehydrogenase (acetoacetyl-CoA) (EC 1.1.1.35), encoded by (g.3016.peg.2433 and unknown gene) or g.3016.peg.2433.
- 3-Oxohexanoyl-CoA + H+ + NADH ⇌ (S)-3-Hydroxyhexanoyl-CoA + NAD+ in the cytosol. 3-hydroxyacyl-CoA dehydrogenase (3-oxohexanoyl-CoA) (EC 1.1.1.35), encoded by (unknown gene and g.3016.peg.2433) or g.3016.peg.2433.
- 3-Oxooctanoyl-CoA + H+ + NADH ⇌ (S)-3-Hydroxyoctanoyl-CoA + NAD+ in the cytosol. 3-hydroxyacyl-CoA dehydrogenase (3-oxooctanoyl-CoA) (EC 1.1.1.35), encoded by (unknown gene and g.3016.peg.2433) or g.3016.peg.2433.
- 3-Oxodecanoyl-CoA + H+ + NADH ⇌ (S)-3-Hydroxydecanoyl-CoA + NAD+ in the cytosol. 3-hydroxyacyl-CoA dehydrogenase (3-oxodecanoyl-CoA) (EC 1.1.1.35), encoded by (unknown gene and g.3016.peg.2433) or g.3016.peg.2433.
- 3-Oxododecanoyl-CoA + H+ + NADH ⇌ (S)-3-Hydroxydodecanoyl-CoA + NAD+ in the cytosol. 3-hydroxyacyl-CoA dehydrogenase (3-oxododecanoyl-CoA) (EC 1.1.1.35), encoded by (unknown gene and g.3016.peg.2433) or g.3016.peg.2433.
- 3-Oxotetradecanoyl-CoA + H+ + NADH ⇌ (S)-3-Hydroxytetradecanoyl-CoA + NAD+ in the cytosol. 3-hydroxyacyl-CoA dehydrogenase (3-oxotetradecanoyl-CoA) (EC 1.1.1.35), encoded by (unknown gene and g.3016.peg.2433) or g.3016.peg.2433.
- 3-oxopalmitoyl-CoA(4-) + H+ + NADH ⇌ (S)-3-Hydroxyhexadecanoyl-CoA + NAD+ in the cytosol. 3-hydroxyacyl-CoA dehydrogenase (3-oxohexadecanoyl-CoA) (EC 1.1.1.35), encoded by (g.3016.peg.2433 and unknown gene) or g.3016.peg.2433.
- (2S,3S)-3-hydroxy-2-methylbutanoyl-CoA(4-) + NAD+ ⇌ 2-methylacetoacetyl-CoA(4-) + H+ + NADH in the cytosol. 3-hydroxyacyl-CoA dehydrogenase (2-Methylacetoacetyl-CoA) (EC 1.1.1.35), encoded by (unknown gene and g.3016.peg.2433) or g.3016.peg.2433.
- (3S)-3-Hydroxyadipyl-CoA + NAD+ → H+ + NADH + 3-Oxoadipyl-CoA in the cytosol. 3-hydroxyadipyl-CoA dehydrogenase (NADH) (EC 1.1.1.35), encoded by (unknown gene and g.3016.peg.2433) or g.3016.peg.2433.
- Acetyl-ACP + H+ + Malonyl-[acyl-carrier protein] → acyl carrier protein + Acetoacetyl-ACP + CO2 in the cytosol. beta-ketoacyl-ACP synthase (EC 2.3.1.41), encoded by g.3016.peg.350 and g.3016.peg.446.
- Acetoacetyl-ACP + H+ + NADPH ⇌ (3R)-3-Hydroxyacyl-[acyl-carrier protein] + NADP+ in the cytosol. 3-oxoacyl-[acyl-carrier-protein] reductase (n-C4:0) (EC 1.1.1.100), encoded by g.3016.peg.918 or g.3016.peg.1699 or g.3016.peg.1399 or g.3016.peg.1511 or g.3016.peg.1830.

Genes: g.3016.peg.1399, g.3016.peg.1699, g.3016.peg.918, g.3016.peg.1830, g.3016.peg.1511, g.3016.peg.446, g.3016.peg.350, g.3016.peg.130, g.3016.peg.817, g.3016.peg.2368, g.3016.peg.2177, g.3016.peg.1254, g.3016.peg.2433

Subsystem: Fatty acid synthesis